Cysteine and methionine metabolism - Escherichia coli O157:H7 EC4115 (EHEC)
KEGG pathway ecf00270
Organism: Escherichia coli O157:H7 EC4115 (EHEC) (Prokaryotes > Bacteria > Enterobacteria > Escherichia)
The steps and any description are KEGG's general ones. This genome's genes are matched to them by orthology.
Class: Metabolism > Amino acid metabolism

[Methionine biosynthesis, aspartate => homoserine => methionine (module M00017, complete in this genome)]
1) L-Aspartate => 4-Phospho-L-aspartate. ATP + L-Aspartate <=> ADP + 4-Phospho-L-aspartate (R00480, EC 2.7.2.4). Catalysed by aspartate kinase: lysC (ECH74115_5502); bifunctional aspartokinase / homoserine dehydrogenase 1: thrA (ECH74115_0003); bifunctional aspartokinase / homoserine dehydrogenase 2: metL (ECH74115_5400).
2) 4-Phospho-L-aspartate => L-Aspartate 4-semialdehyde. L-Aspartate 4-semialdehyde + Orthophosphate + NADP+ <=> 4-Phospho-L-aspartate + NADPH + H+ (R02291, EC 1.2.1.11). Catalysed by aspartate-semialdehyde dehydrogenase: asd (ECH74115_4745).
3) L-Aspartate 4-semialdehyde <=> L-Homoserine. L-Homoserine + NAD+ <=> L-Aspartate 4-semialdehyde + NADH + H+ (R01773, EC 1.1.1.3). Catalysed by bifunctional aspartokinase / homoserine dehydrogenase 1: thrA; bifunctional aspartokinase / homoserine dehydrogenase 2: metL. Alternatively: L-Homoserine + NADP+ <=> L-Aspartate 4-semialdehyde + NADPH + H+ (R01775, EC 1.1.1.3). Catalysed by bifunctional aspartokinase / homoserine dehydrogenase 1: thrA; bifunctional aspartokinase / homoserine dehydrogenase 2: metL.
4) L-Homoserine <=> O-Succinyl-L-homoserine. Succinyl-CoA + L-Homoserine <=> CoA + O-Succinyl-L-homoserine (R01777, EC 2.3.1.46). Catalysed by homoserine O-succinyltransferase/O-acetyltransferase: metA (ECH74115_5483).
5) O-Succinyl-L-homoserine => L-Cystathionine. O-Succinyl-L-homoserine + L-Cysteine <=> L-Cystathionine + Succinate (R03260, EC 2.5.1.48). Catalysed by cystathionine gamma-synthase: metB (ECH74115_5399).
6) From the product of step 3: L-Homoserine => O-Phospho-L-homoserine. ATP + L-Homoserine <=> ADP + O-Phospho-L-homoserine (R01771, EC 2.7.1.39). Catalysed by homoserine kinase: thrB (ECH74115_0004).
7) O-Phospho-L-homoserine => L-Cystathionine. Reaction R13363. No gene is listed for this step.
8) L-Cystathionine => L-Homocysteine. L-Cystathionine + H2O <=> L-Homocysteine + Ammonia + Pyruvate (R01286, EC 4.4.1.13). Catalysed by cysteine-S-conjugate beta-lyase: metC (ECH74115_4318); cysteine-S-conjugate beta-lyase: malY (ECH74115_2334).
9) L-Homocysteine => L-Methionine. 5-Methyltetrahydrofolate + L-Homocysteine <=> Tetrahydrofolate + L-Methionine (R00946, EC 2.1.1.13). Catalysed by 5-methyltetrahydrofolate--homocysteine methyltransferase: metH (ECH74115_5489). Alternatively: 5-Methyltetrahydropteroyltri-L-glutamate + L-Homocysteine <=> Tetrahydropteroyltri-L-glutamate + L-Methionine (R04405, EC 2.1.1.14). Catalysed by 5-methyltetrahydropteroyltriglutamate--homocysteine methyltransferase: metE (ECH74115_5270).

[Cysteine biosynthesis, serine => cysteine (module M00021, complete in this genome)]
1) L-Serine <=> O-Acetyl-L-serine. L-Serine + Acetyl-CoA <=> O-Acetyl-L-serine + CoA (R00586, EC 2.3.1.30). Catalysed by serine O-acetyltransferase: cysE (ECH74115_4980).
2) O-Acetyl-L-serine + Hydrogen sulfide => L-Cysteine. O-Acetyl-L-serine + Hydrogen sulfide <=> L-Cysteine + Acetate (R00897, EC 2.5.1.47). Catalysed by cysteine synthase: cysK (ECH74115_3645).

[Cysteine biosynthesis, methionine => cysteine (module M00609, partly present)]
1) L-Methionine => S-Adenosyl-L-methionine. Orthophosphate + Diphosphate + S-Adenosyl-L-methionine <=> ATP + L-Methionine + H2O (R00177, EC 2.5.1.6). Catalysed by S-adenosylmethionine synthetase: metK (ECH74115_4244).
2) S-Adenosyl-L-methionine => S-Adenosyl-L-homocysteine. Reaction R10404. No gene is listed for this step.
3) S-Adenosyl-L-homocysteine => S-Ribosyl-L-homocysteine. S-Adenosyl-L-homocysteine + H2O <=> S-Ribosyl-L-homocysteine + Adenine (R00194, EC 3.2.2.9). Catalysed by adenosylhomocysteine nucleosidase: mtnN (ECH74115_0169).
4) S-Ribosyl-L-homocysteine => L-Homocysteine. S-Ribosyl-L-homocysteine <=> (S)-4,5-Dihydroxypentane-2,3-dione + L-Homocysteine (R01291, EC 4.4.1.21). Catalysed by S-ribosylhomocysteine lyase: luxS (ECH74115_3932).
5) L-Homocysteine => L-Cystathionine. Reaction R10305. No gene is listed for this step.
6) L-Cystathionine <=> L-Cysteine. Reaction R01001. No gene is listed for this step.

[Further reactions]
* S-Adenosyl-L-methionine => S-Adenosylmethioninamine. S-Adenosyl-L-methionine + H+ <=> S-Adenosylmethioninamine + CO2 (R00178, EC 4.1.1.50). Catalysed by S-adenosylmethionine decarboxylase: speD (ECH74115_0127).
* S-Adenosylmethioninamine => 5'-Methylthioadenosine. S-Adenosylmethioninamine + Putrescine <=> 5'-Methylthioadenosine + Spermidine (R01920, EC 2.5.1.16). Catalysed by spermidine synthase: speE (ECH74115_0128).
* 5'-Methylthioadenosine => 5-Methylthio-D-ribose. 5'-Methylthioadenosine + H2O <=> Adenine + 5-Methylthio-D-ribose (R01401, EC 3.2.2.9). Catalysed by adenosylhomocysteine nucleosidase: mtnN.
* 5'-Methylthioadenosine => S-Methyl-5-thio-D-ribose 1-phosphate. 5'-Methylthioadenosine + Orthophosphate <=> Adenine + S-Methyl-5-thio-D-ribose 1-phosphate (R01402, EC 2.4.2.28). Catalysed by purine-nucleoside/S-methyl-5'-thioadenosine phosphorylase / adenosine deaminase: ECH74115_3834.
* 4-Methylthio-2-oxobutanoic acid => L-Methionine. 4-Methylthio-2-oxobutanoic acid + L-Glutamate <=> L-Methionine + 2-Oxoglutarate (R07396, EC 2.6.1.57). Catalysed by aromatic-amino-acid transaminase: tyrB (ECH74115_5556).
* S-Adenosyl-L-methionine => S-Adenosyl-L-homocysteine. S-Adenosyl-L-methionine + DNA cytosine <=> S-Adenosyl-L-homocysteine + 5-Methylcytosine in DNA (R04858, EC 2.1.1.37). Catalysed by DNA (cytosine-5)-methyltransferase 1: dcm (ECH74115_2738).
* L-Homoserine => O-Acetyl-L-homoserine. Acetyl-CoA + L-Homoserine <=> CoA + O-Acetyl-L-homoserine (R01776, EC 2.3.1.31). Catalysed by homoserine O-succinyltransferase/O-acetyltransferase: metA.
* O-Acetyl-L-homoserine => L-Homocysteine. O-Acetyl-L-homoserine + Thiosulfate + Thioredoxin + H+ <=> L-Homocysteine + Sulfite + Thioredoxin disulfide + Acetate (R02026). Catalysed by cystathionine gamma-synthase: metB.
* O-Acetyl-L-homoserine => L-Cystathionine. O-Acetyl-L-homoserine + L-Cysteine <=> L-Cystathionine + Acetate (R03217, EC 2.5.1.48). Catalysed by cystathionine gamma-synthase: metB.
* O-Succinyl-L-homoserine => 2-Oxobutanoate. O-Succinyl-L-homoserine + H2O <=> 2-Oxobutanoate + Succinate + Ammonia (R00999, EC 2.5.1.48). Catalysed by cystathionine gamma-synthase: metB.
* 2-Oxobutanoate <=> (S)-2-Aminobutanoate. (S)-2-Aminobutanoate + 2-Oxoglutarate <=> 2-Oxobutanoate + L-Glutamate (R10991, EC 2.6.1.42). Catalysed by branched-chain amino acid aminotransferase: ilvE (ECH74115_5204).
* (S)-2-Aminobutanoate => gamma-L-Glutamyl-L-2-aminobutyrate. ATP + L-Glutamate + (S)-2-Aminobutanoate <=> ADP + Orthophosphate + gamma-L-Glutamyl-L-2-aminobutyrate (R10993, EC 6.3.2.2). Catalysed by glutamate---cysteine ligase: gshA (ECH74115_3934).
* gamma-L-Glutamyl-L-2-aminobutyrate => Ophthalmate. ATP + gamma-L-Glutamyl-L-2-aminobutyrate + Glycine <=> ADP + Orthophosphate + Ophthalmate (R10994, EC 6.3.2.3). Catalysed by glutathione synthase: gshB (ECH74115_4250).
* O-Succinyl-L-homoserine => L-Homocysteine. O-Succinyl-L-homoserine + Hydrogen sulfide <=> L-Homocysteine + Succinate (R01288, EC 2.5.1.48). Catalysed by cystathionine gamma-synthase: metB.
* L-Cysteine <=> Pyruvate. L-Cysteine + H2O <=> Hydrogen sulfide + Pyruvate + Ammonia (R00782, EC 4.4.1.13). Catalysed by cysteine-S-conjugate beta-lyase: metC; cysteine-S-conjugate beta-lyase: malY.
* 3-Sulfino-L-alanine => 3-Sulfinylpyruvate. 3-Sulfino-L-alanine + 2-Oxoglutarate <=> 3-Sulfinylpyruvate + L-Glutamate (R02619, EC 2.6.1.1). Catalysed by aspartate aminotransferase: aspC (ECH74115_1089).
* Mercaptopyruvate => Pyruvate. Mercaptopyruvate + Thioredoxin <=> Hydrogen sulfide + Pyruvate + Thioredoxin disulfide (R03105, EC 2.8.1.2). Catalysed by thiosulfate/3-mercaptopyruvate sulfurtransferase: sseA (ECH74115_3750).
* L-Cysteine <=> Mercaptopyruvate. L-Cysteine + 2-Oxoglutarate <=> Mercaptopyruvate + Glutamate (R00896, EC 2.6.1.1). Catalysed by aspartate aminotransferase: aspC.
* L-Cysteate <=> 3-Sulfopyruvate. L-Cysteate + 2-Oxoglutarate <=> 3-Sulfopyruvate + L-Glutamate (R02433, EC 2.6.1.1). Catalysed by aspartate aminotransferase: aspC.
* L-Cysteine <=> D-Cysteine (R00903, EC 5.1.1.10). Catalysed by amino-acid racemase: ECH74115_4108.
* D-Cysteine => Pyruvate. D-Cysteine + H2O <=> Hydrogen sulfide + Ammonia + Pyruvate (R01874, EC 4.4.1.15). Catalysed by D-cysteine desulfhydrase: dcyD (ECH74115_2693).
* L-Cystine => Thiocysteine. L-Cystine + H2O <=> Pyruvate + Ammonia + Thiocysteine (R02408, EC 4.4.1.13). Catalysed by cysteine-S-conjugate beta-lyase: metC; cysteine-S-conjugate beta-lyase: malY.
* L-Serine => Dehydroalanine. L-Serine <=> Dehydroalanine + H2O (R00590, EC 4.3.1.17). Catalysed by L-serine dehydratase: sdaB (ECH74115_4061), tdcG (ECH74115_4425), sdaA (ECH74115_2543).
* O-Phospho-L-serine <=> 3-Phosphonooxypyruvate. O-Phospho-L-serine + 2-Oxoglutarate <=> 3-Phosphonooxypyruvate + L-Glutamate (R04173, EC 2.6.1.52). Catalysed by phosphoserine aminotransferase: serC (ECH74115_1068).
* 3-Phosphonooxypyruvate <=> 3-Phospho-D-glycerate. 3-Phospho-D-glycerate + NAD+ <=> 3-Phosphonooxypyruvate + NADH + H+ (R01513, EC 1.1.1.95). Catalysed by D-3-phosphoglycerate dehydrogenase / 2-oxoglutarate reductase: serA (ECH74115_4208).
* O-Phospho-L-serine => L-Cysteine. O-Phospho-L-serine + Hydrogen sulfide <=> L-Cysteine + Orthophosphate (R07274, EC 2.5.1.47). Catalysed by cysteine synthase: cysK.
* O-Acetyl-L-serine => S-Sulfo-L-cysteine. O-Acetyl-L-serine + Thiosulfate <=> S-Sulfo-L-cysteine + Acetate (R03132, EC 2.5.1.144). Catalysed by S-sulfo-L-cysteine synthase (O-acetyl-L-serine-dependent): cysM (ECH74115_3651).
* L-Methionine S-oxide => L-Methionine. L-Methionine + Thioredoxin disulfide + H2O <=> L-Methionine S-oxide + Thioredoxin (R02025, EC 1.8.4.14). Catalysed by L-methionine (R)-S-oxide reductase: ECH74115_2565.
* (2R)-3-Sulfolactate <=> 3-Sulfopyruvate. (2R)-3-Sulfolactate + NAD+ <=> 3-Sulfopyruvate + NADH + H+ (R07136, EC 1.1.1.37). Catalysed by malate dehydrogenase: mdh (ECH74115_4553).

[Modules complete in this genome]
* Cysteine biosynthesis, serine => cysteine (M00021)
* Methionine biosynthesis, aspartate => homoserine => methionine (M00017)
